Bacterial secretion system - Bartonella sp. WD16.2
KEGG pathway barw03070
Organism: Bartonella sp. WD16.2 (Prokaryotes > Bacteria > Alphaproteobacteria > Bartonella)
The steps and any description are KEGG's general ones. This genome's genes are matched to them by orthology.
Class: Environmental Information Processing > Membrane transport

Genes
BWD162_008580: outer membrane protein [K12340]
BWD162_008720: protein translocase subunit secF/protein translocase subunit secD [K12257]
BWD162_004130: protein translocase subunit secE/sec61 gamma [K03073]
BWD162_003770: protein translocase subunit secG [K03075]
BWD162_008240: protein translocase subunit secY/sec61 alpha [K03076]
BWD162_003720: protein translocase subunit yajC [K03210]
BWD162_010150: protein translocase subunit yidC [K03217]
BWD162_002090: protein translocase subunit secA [K03070; EC 7.4.2.8]
BWD162_014650: signal recognition particle-docking protein FtsY [K03110]
BWD162_015660: protein translocase subunit secB [K03071]
BWD162_014110: signal recognition particle subunit FFH/SRP54 (srp54) [K03106; EC 3.6.5.4]
